One subsystem of AGORA2 Helicobacter pylori BM013A, a genome-scale metabolic model of Helicobacter pylori BM013A, version 2.01: 99 reactions and 5 genes.
Reactions are grouped by the subsystem they have in other AGORA2 strains.

1. 2-methylpropionyl-ACPmalonyl-[acyl-carrier-protein] C-acyltransferase (decarboxylating), EC 2.3.1.41
   2-methylpropionyl-ACP,isobutyryl-ACP + H+ + Malonyl-[acyl-carrier protein] -> 4-methyl-3-oxo-pentanoyl-ACP + acyl carrier protein + CO2  (cytoplasm)
   Genes: Helicobacter_pylori_BM013A__.RAST.CDS.202 and Helicobacter_pylori_BM013A__.RAST.CDS.507
   MetaNetX MNXR47568

2. 4-methyl-3-oxo-pentanoyl-ACPNADP+ oxidoreductase, EC 1.1.1.100
   4-methyl-3-oxo-pentanoyl-ACP + H+ + NADPH <-> 4-methyl-3-hydroxy-pentanoyl-ACP + NADP+  (cytoplasm)
   Genes: Helicobacter_pylori_BM013A__.RAST.CDS.436 or Helicobacter_pylori_BM013A__.RAST.CDS.509
   MetaNetX MNXR27684

3. acyl-[acyl-carrier-protein] synthetase  (n-C12:0), EC 6.2.1.20
   acyl carrier protein + ATP + laurate -> AMP + Dodecanoyl-ACP (n-C12:0ACP) + Diphosphate  (cytoplasm)
   MetaNetX MNXR54932

4. 3-oxoacyl-[acyl-carrier-protein] synthase (n-C14:0), EC 2.3.1.41
   Dodecanoyl-ACP (n-C12:0ACP) + H+ + Malonyl-[acyl-carrier protein] -> 3-Oxotetradecanoyl-[acyl-carrier protein] + acyl carrier protein + CO2  (cytoplasm)
   Genes: Helicobacter_pylori_BM013A__.RAST.CDS.202 and Helicobacter_pylori_BM013A__.RAST.CDS.507
   MetaNetX MNXR81382

5. 3-oxoacyl-[acyl-carrier-protein] reductase (n-C14:0), EC 1.1.1.100
   3-Oxotetradecanoyl-[acyl-carrier protein] + H+ + NADPH <-> (R)-3-Hydroxytetradecanoyl-[acyl-carrier protein] + NADP+  (cytoplasm)
   Genes: Helicobacter_pylori_BM013A__.RAST.CDS.509 or Helicobacter_pylori_BM013A__.RAST.CDS.436
   MetaNetX MNXR68185

6. 3-hydroxyacyl-[acyl-carrier-protein] dehydratase (n-C14:0), EC 4.2.1.59
   (R)-3-Hydroxytetradecanoyl-[acyl-carrier protein] -> H2O + trans-Tetradec-2-enoyl-[acyl-carrier protein]  (cytoplasm)
   MetaNetX MNXR68170

7. enoyl-[acyl-carrier-protein] reductase (NADH) (n-C14:0), EC 1.3.1.9
   H+ + NADH + trans-Tetradec-2-enoyl-[acyl-carrier protein] -> Myristoyl-ACP (n-C14:0ACP) + NAD+  (cytoplasm)
   Genes: Helicobacter_pylori_BM013A__.RAST.CDS.195
   MetaNetX MNXR68773

8. 3-oxoacyl-[acyl-carrier-protein] synthase (n-C16:0), EC 2.3.1.41
   H+ + Malonyl-[acyl-carrier protein] + Myristoyl-ACP (n-C14:0ACP) -> 3-Oxohexadecanoyl-[acyl-carrier protein] + acyl carrier protein + CO2  (cytoplasm)
   Genes: Helicobacter_pylori_BM013A__.RAST.CDS.202 and Helicobacter_pylori_BM013A__.RAST.CDS.507
   MetaNetX MNXR81383

9. 3-oxoacyl-[acyl-carrier-protein] reductase (n-C16:0), EC 1.1.1.100
   3-Oxohexadecanoyl-[acyl-carrier protein] + H+ + NADPH <-> R-3-hydroxypalmitoyl-[acyl-carrier protein] + NADP+  (cytoplasm)
   Genes: Helicobacter_pylori_BM013A__.RAST.CDS.436 or Helicobacter_pylori_BM013A__.RAST.CDS.509
   MetaNetX MNXR68186

10. 3-methylbutanoyl-ACPmalonyl-[acyl-carrier-protein] C-acyltransferase (decarboxylating), EC 2.3.1.41
   3-methylbutanoyl-ACP,isovaleryl-ACP + H+ + Malonyl-[acyl-carrier protein] -> 5-methyl-3-oxo-hexanoyl-ACP + acyl carrier protein + CO2  (cytoplasm)
   Genes: Helicobacter_pylori_BM013A__.RAST.CDS.507 and Helicobacter_pylori_BM013A__.RAST.CDS.202
   MetaNetX MNXR47561

11. 5-methyl-3-oxo-hexanoyl-ACPNADP+ oxidoreductase, EC 1.1.1.100
   5-methyl-3-oxo-hexanoyl-ACP + H+ + NADPH <-> 5-methyl-3-hydroxy-hexanoyl-ACP + NADP+  (cytoplasm)
   Genes: Helicobacter_pylori_BM013A__.RAST.CDS.436 or Helicobacter_pylori_BM013A__.RAST.CDS.509
   MetaNetX MNXR27659

12. 5-methyl-3-hydroxy-hexanoyl-ACP hydro-lyase, EC 4.2.1.59
   5-methyl-3-hydroxy-hexanoyl-ACP -> 5-methyl-trans-hex-2-enoyl-ACP + H2O  (cytoplasm)
   MetaNetX MNXR27660

13. 5-methyl-trans-hex-2-enoyl-ACPNAD+ oxidoreductase (A-specific), EC 1.3.1.9
   5-methyl-trans-hex-2-enoyl-ACP + H+ + NADH -> 5-methyl-hexanoyl-ACP + NAD+  (cytoplasm)
   Genes: Helicobacter_pylori_BM013A__.RAST.CDS.195
   MetaNetX MNXR27713

14. 5-methyl-hexanoyl-ACPmalonyl-[acyl-carrier-protein] C-acyltransferase (decarboxylating), EC 2.3.1.41
   5-methyl-hexanoyl-ACP + H+ + Malonyl-[acyl-carrier protein] -> 7-methyl-3-oxo-octanoyl-ACP + acyl carrier protein + CO2  (cytoplasm)
   Genes: Helicobacter_pylori_BM013A__.RAST.CDS.507 and Helicobacter_pylori_BM013A__.RAST.CDS.202
   MetaNetX MNXR47562

15. 7-methyl-3-oxo-octanoyl-ACPNADP+ oxidoreductase, EC 1.1.1.100
   7-methyl-3-oxo-octanoyl-ACP + H+ + NADPH <-> 7-methyl-3-hydroxy-octanoyl-ACP + NADP+  (cytoplasm)
   Genes: Helicobacter_pylori_BM013A__.RAST.CDS.509 or Helicobacter_pylori_BM013A__.RAST.CDS.436
   MetaNetX MNXR27663

16. 7-methyl-3-hydroxy-octanoyl-ACP hydro-lyase, EC 4.2.1.59
   7-methyl-3-hydroxy-octanoyl-ACP -> 7-methyl-trans-oct-2-enoyl-ACP + H2O  (cytoplasm)
   MetaNetX MNXR27664

17. 7-methyl-trans-oct-2-enoyl-ACPNAD+ oxidoreductase (A-specific), EC 1.3.1.9
   7-methyl-trans-oct-2-enoyl-ACP + H+ + NADH -> 7-methyl-octanoyl-ACP + NAD+  (cytoplasm)
   Genes: Helicobacter_pylori_BM013A__.RAST.CDS.195
   MetaNetX MNXR27714

18. 7-methyl-octanoyl-ACPmalonyl-[acyl-carrier-protein] C-acyltransferase (decarboxylating), EC 2.3.1.41
   7-methyl-octanoyl-ACP + H+ + Malonyl-[acyl-carrier protein] -> 9-methyl-3-oxo-decanoyl-ACP + acyl carrier protein + CO2  (cytoplasm)
   Genes: Helicobacter_pylori_BM013A__.RAST.CDS.507 and Helicobacter_pylori_BM013A__.RAST.CDS.202
   MetaNetX MNXR47563

19. 9-methyl-3-oxo-decanoyl-ACPNADP+ oxidoreductase, EC 1.1.1.100
   9-methyl-3-oxo-decanoyl-ACP + H+ + NADPH <-> 9-methyl-3-hydroxy-decanoyl-ACP + NADP+  (cytoplasm)
   Genes: Helicobacter_pylori_BM013A__.RAST.CDS.436 or Helicobacter_pylori_BM013A__.RAST.CDS.509
   MetaNetX MNXR27667

20. 9-methyl-3-hydroxy-decanoyl-ACP hydro-lyase, EC 4.2.1.59
   9-methyl-3-hydroxy-decanoyl-ACP -> 9-methyl-trans-dec-2-enoyl-ACP + H2O  (cytoplasm)
   MetaNetX MNXR27668

21. 9-methyl-trans-dec-2-enoyl-ACPNAD+ oxidoreductase (A-specific), EC 1.3.1.9
   9-methyl-trans-dec-2-enoyl-ACP + H+ + NADH -> 9-methyl-decanoyl-ACP + NAD+  (cytoplasm)
   Genes: Helicobacter_pylori_BM013A__.RAST.CDS.195
   MetaNetX MNXR27715

22. 9-methyl-decanoyl-ACPmalonyl-[acyl-carrier-protein] C-acyltransferase (decarboxylating), EC 2.3.1.41
   9-methyl-decanoyl-ACP + H+ + Malonyl-[acyl-carrier protein] -> 11-methyl-3-oxo-dodecanoyl-ACP + acyl carrier protein + CO2  (cytoplasm)
   Genes: Helicobacter_pylori_BM013A__.RAST.CDS.507 and Helicobacter_pylori_BM013A__.RAST.CDS.202
   MetaNetX MNXR47564

23. 11-methyl-3-oxo-dodecanoyl-ACPNADP+ oxidoreductase, EC 1.1.1.100
   11-methyl-3-oxo-dodecanoyl-ACP + H+ + NADPH <-> 11-methyl-3-hydroxy-dodecanoyl-ACP + NADP+  (cytoplasm)
   Genes: Helicobacter_pylori_BM013A__.RAST.CDS.436 or Helicobacter_pylori_BM013A__.RAST.CDS.509
   MetaNetX MNXR27671

24. 11-methyl-3-hydroxy-dodecanoyl-ACP hydro-lyase, EC 4.2.1.59
   11-methyl-3-hydroxy-dodecanoyl-ACP -> 11-methyl-trans-dodec-2-enoyl-ACP + H2O  (cytoplasm)
   MetaNetX MNXR27672

25. 11-methyl-trans-dodec-2-enoyl-ACPNAD+ oxidoreductase (A-specific), EC 1.3.1.9
   11-methyl-trans-dodec-2-enoyl-ACP + H+ + NADH -> 11-methyl-dodecanoyl-ACP + NAD+  (cytoplasm)
   Genes: Helicobacter_pylori_BM013A__.RAST.CDS.195
   MetaNetX MNXR27716

26. 11-methyl-dodecanoyl-ACPmalonyl-[acyl-carrier-protein] C-acyltransferase (decarboxylating), EC 2.3.1.41
   11-methyl-dodecanoyl-ACP + H+ + Malonyl-[acyl-carrier protein] -> 13-methyl-3-oxo-tetra-decanoyl-ACP + acyl carrier protein + CO2  (cytoplasm)
   Genes: Helicobacter_pylori_BM013A__.RAST.CDS.202 and Helicobacter_pylori_BM013A__.RAST.CDS.507
   MetaNetX MNXR47565

27. 13-methyl-3-oxo-tetra-decanoyl-ACPNADP+ oxidoreductase, EC 1.1.1.100
   13-methyl-3-oxo-tetra-decanoyl-ACP + H+ + NADPH <-> 13-methyl-3-hydroxy-tetra-decanoyl-ACP + NADP+  (cytoplasm)
   Genes: Helicobacter_pylori_BM013A__.RAST.CDS.509 or Helicobacter_pylori_BM013A__.RAST.CDS.436
   MetaNetX MNXR27675

28. 13-methyl-3-hydroxy-tetra-decanoyl-ACP hydro-lyase, EC 4.2.1.59
   13-methyl-3-hydroxy-tetra-decanoyl-ACP -> 13-methyl-trans-tetra-dec-2-enoyl-ACP + H2O  (cytoplasm)
   MetaNetX MNXR27676

29. 13-methyl-trans-tetra-dec-2-enoyl-ACPNAD+ oxidoreductase (A-specific), EC 1.3.1.9
   13-methyl-trans-tetra-dec-2-enoyl-ACP + H+ + NADH -> 13-methyl-tetra-decanoyl-ACP + NAD+  (cytoplasm)
   Genes: Helicobacter_pylori_BM013A__.RAST.CDS.195
   MetaNetX MNXR27717

30. 13-methyl-tetra-decanoyl-ACPmalonyl-[acyl-carrier-protein] C-acyltransferase (decarboxylating), EC 2.3.1.41
   13-methyl-tetra-decanoyl-ACP + H+ + Malonyl-[acyl-carrier protein] -> 15-methyl-3-oxo-hexa-decanoyl-ACP + acyl carrier protein + CO2  (cytoplasm)
   Genes: Helicobacter_pylori_BM013A__.RAST.CDS.202 and Helicobacter_pylori_BM013A__.RAST.CDS.507
   MetaNetX MNXR47566

31. 15-methyl-3-oxo-hexa-decanoyl-ACPNADP+ oxidoreductase, EC 1.1.1.100
   15-methyl-3-oxo-hexa-decanoyl-ACP + H+ + NADPH <-> 15-methyl-3-hydroxy-hexa-decanoyl-ACP + NADP+  (cytoplasm)
   Genes: Helicobacter_pylori_BM013A__.RAST.CDS.509 or Helicobacter_pylori_BM013A__.RAST.CDS.436
   MetaNetX MNXR27679

32. 15-methyl-3-hydroxy-hexa-decanoyl-ACP hydro-lyase, EC 4.2.1.59
   15-methyl-3-hydroxy-hexa-decanoyl-ACP -> 15-methyl-trans-hexa-dec-2-enoyl-ACP + H2O  (cytoplasm)
   MetaNetX MNXR27680

33. 15-methyl-trans-hexa-dec-2-enoyl-ACPNAD+ oxidoreductase (A-specific), EC 1.3.1.9
   15-methyl-trans-hexa-dec-2-enoyl-ACP + H+ + NADH -> 15-methyl-hexa-decanoyl-ACP + NAD+  (cytoplasm)
   Genes: Helicobacter_pylori_BM013A__.RAST.CDS.195
   MetaNetX MNXR27718

34. 4-methyl-3-oxo-hexanoyl-ACPmalonyl-[acyl-carrier-protein] C-acyltransferase (decarboxylating), EC 2.3.1.41
   2-methylbutanoyl-ACP,2-methylbutyryl-ACP + H+ + Malonyl-[acyl-carrier protein] -> 4-methyl-3-oxo-hexanoyl-ACP + acyl carrier protein + CO2  (cytoplasm)
   Genes: Helicobacter_pylori_BM013A__.RAST.CDS.507 and Helicobacter_pylori_BM013A__.RAST.CDS.202
   MetaNetX MNXR47554

35. 4-methyl-3-oxo-hexanoyl-ACPNADP+ oxidoreductase, EC 1.1.1.100
   4-methyl-3-oxo-hexanoyl-ACP + H+ + NADPH <-> 4-methyl-3-hydroxy-hexanoyl-ACP + NADP+  (cytoplasm)
   Genes: Helicobacter_pylori_BM013A__.RAST.CDS.509 or Helicobacter_pylori_BM013A__.RAST.CDS.436
   MetaNetX MNXR27634

36. 4-methyl-3-hydroxy-hexanoyl-ACP hydro-lyase, EC 4.2.1.59
   4-methyl-3-hydroxy-hexanoyl-ACP -> 4-methyl-trans-hex-2-enoyl-ACP + H2O  (cytoplasm)
   MetaNetX MNXR27635

37. 4-methyl-trans-hex-2-enoyl-ACPNAD+ oxidoreductase (A-specific), EC 1.3.1.9
   4-methyl-trans-hex-2-enoyl-ACP + H+ + NADH -> 4-methyl-hexanoyl-ACP + NAD+  (cytoplasm)
   Genes: Helicobacter_pylori_BM013A__.RAST.CDS.195
   MetaNetX MNXR27707

38. 4-methyl-hexanoyl-ACPmalonyl-[acyl-carrier-protein] C-acyltransferase (decarboxylating), EC 2.3.1.41
   4-methyl-hexanoyl-ACP + H+ + Malonyl-[acyl-carrier protein] -> 6-methyl-3-oxo-octanoyl-ACP + acyl carrier protein + CO2  (cytoplasm)
   Genes: Helicobacter_pylori_BM013A__.RAST.CDS.507 and Helicobacter_pylori_BM013A__.RAST.CDS.202
   MetaNetX MNXR47555

39. 6-methyl-3-oxo-octanoyl-ACPNADP+ oxidoreductase, EC 1.1.1.100
   6-methyl-3-oxo-octanoyl-ACP + H+ + NADPH <-> 6-methyl-3-hydroxy-octanoyl-ACP + NADP+  (cytoplasm)
   Genes: Helicobacter_pylori_BM013A__.RAST.CDS.436 or Helicobacter_pylori_BM013A__.RAST.CDS.509
   MetaNetX MNXR27638

40. 6-methyl-3-hydroxy-octanoyl-ACP hydro-lyase, EC 4.2.1.59
   6-methyl-3-hydroxy-octanoyl-ACP -> 6-methyl-trans-oct-2-enoyl-ACP + H2O  (cytoplasm)
   MetaNetX MNXR27639

41. 6-methyl-trans-oct-2-enoyl-ACPNAD+ oxidoreductase (A-specific), EC 1.3.1.9
   6-methyl-trans-oct-2-enoyl-ACP + H+ + NADH -> 6-methyl-octanoyl-ACP + NAD+  (cytoplasm)
   Genes: Helicobacter_pylori_BM013A__.RAST.CDS.195
   MetaNetX MNXR27708

42. 6-methyl-octanoyl-ACPmalonyl-[acyl-carrier-protein] C-acyltransferase (decarboxylating), EC 2.3.1.41
   6-methyl-octanoyl-ACP + H+ + Malonyl-[acyl-carrier protein] -> 8-methyl-3-oxo-decanoyl-ACP + acyl carrier protein + CO2  (cytoplasm)
   Genes: Helicobacter_pylori_BM013A__.RAST.CDS.202 and Helicobacter_pylori_BM013A__.RAST.CDS.507
   MetaNetX MNXR47556

43. 8-methyl-3-oxo-decanoyl-ACPNADP+ oxidoreductase, EC 1.1.1.100
   8-methyl-3-oxo-decanoyl-ACP + H+ + NADPH <-> 8-methyl-3-hydroxy-decanoyl-ACP + NADP+  (cytoplasm)
   Genes: Helicobacter_pylori_BM013A__.RAST.CDS.436 or Helicobacter_pylori_BM013A__.RAST.CDS.509
   MetaNetX MNXR27642

44. 8-methyl-3-hydroxy-decanoyl-ACP hydro-lyase, EC 4.2.1.59
   8-methyl-3-hydroxy-decanoyl-ACP -> 8-methyl-trans-dec-2-enoyl-ACP + H2O  (cytoplasm)
   MetaNetX MNXR27643

45. 8-methyl-trans-dec-2-enoyl-ACPNAD+ oxidoreductase (A-specific), EC 1.3.1.9
   8-methyl-trans-dec-2-enoyl-ACP + H+ + NADH -> 8-methyl-decanoyl-ACP + NAD+  (cytoplasm)
   Genes: Helicobacter_pylori_BM013A__.RAST.CDS.195
   MetaNetX MNXR27709

46. 8-methyl-decanoyl-ACPmalonyl-[acyl-carrier-protein] C-acyltransferase (decarboxylating), EC 2.3.1.41
   8-methyl-decanoyl-ACP + H+ + Malonyl-[acyl-carrier protein] -> 10-methyl-3-oxo-dodecanoyl-ACP + acyl carrier protein + CO2  (cytoplasm)
   Genes: Helicobacter_pylori_BM013A__.RAST.CDS.202 and Helicobacter_pylori_BM013A__.RAST.CDS.507
   MetaNetX MNXR47557

47. 10-methyl-3-oxo-dodecanoyl-ACPNADP+ oxidoreductase, EC 1.1.1.100
   10-methyl-3-oxo-dodecanoyl-ACP + H+ + NADPH <-> 10-methyl-3-hydroxy-dodecanoyl-ACP + NADP+  (cytoplasm)
   Genes: Helicobacter_pylori_BM013A__.RAST.CDS.436 or Helicobacter_pylori_BM013A__.RAST.CDS.509
   MetaNetX MNXR27646

48. 10-methyl-3-hydroxy-dodecanoyl-ACP hydro-lyase, EC 4.2.1.59
   10-methyl-3-hydroxy-dodecanoyl-ACP -> 10-methyl-trans-dodec-2-enoyl-ACP + H2O  (cytoplasm)
   MetaNetX MNXR27647

49. 10-methyl-trans-dodec-2-enoyl-ACPNAD+ oxidoreductase (A-specific), EC 1.3.1.9
   10-methyl-trans-dodec-2-enoyl-ACP + H+ + NADH -> 10-methyl-dodecanoyl-ACP + NAD+  (cytoplasm)
   Genes: Helicobacter_pylori_BM013A__.RAST.CDS.195
   MetaNetX MNXR27710

50. 10-methyl-dodecanoyl-ACPmalonyl-[acyl-carrier-protein] C-acyltransferase (decarboxylating), EC 2.3.1.41
   10-methyl-dodecanoyl-ACP + H+ + Malonyl-[acyl-carrier protein] -> 12-methyl-3-oxo-tetra-decanoyl-ACP + acyl carrier protein + CO2  (cytoplasm)
   Genes: Helicobacter_pylori_BM013A__.RAST.CDS.202 and Helicobacter_pylori_BM013A__.RAST.CDS.507
   MetaNetX MNXR47558

51. 12-methyl-3-oxo-tetra-decanoyl-ACPNADP+ oxidoreductase, EC 1.1.1.100
   12-methyl-3-oxo-tetra-decanoyl-ACP + H+ + NADPH <-> 12-methyl-3-hydroxy-tetra-decanoyl-ACP + NADP+  (cytoplasm)
   Genes: Helicobacter_pylori_BM013A__.RAST.CDS.436 or Helicobacter_pylori_BM013A__.RAST.CDS.509
   MetaNetX MNXR27650

52. 12-methyl-3-hydroxy-tetra-decanoyl-ACP hydro-lyase, EC 4.2.1.59
   12-methyl-3-hydroxy-tetra-decanoyl-ACP -> 12-methyl-trans-tetra-dec-2-enoyl-ACP + H2O  (cytoplasm)
   MetaNetX MNXR27651

53. 12-methyl-trans-tetra-dec-2-enoyl-ACPNAD+ oxidoreductase (A-specific), EC 1.3.1.9
   12-methyl-trans-tetra-dec-2-enoyl-ACP + H+ + NADH -> 12-methyl-tetra-decanoyl-ACP + NAD+  (cytoplasm)
   Genes: Helicobacter_pylori_BM013A__.RAST.CDS.195
   MetaNetX MNXR27711

54. 12-methyl-tetra-decanoyl-ACPmalonyl-[acyl-carrier-protein] C-acyltransferase (decarboxylating), EC 2.3.1.41
   12-methyl-tetra-decanoyl-ACP + H+ + Malonyl-[acyl-carrier protein] -> 14-methyl-3-oxo-hexa-decanoyl-ACP + acyl carrier protein + CO2  (cytoplasm)
   Genes: Helicobacter_pylori_BM013A__.RAST.CDS.507 and Helicobacter_pylori_BM013A__.RAST.CDS.202
   MetaNetX MNXR47559

55. 14-methyl-3-oxo-hexa-decanoyl-ACPNADP+ oxidoreductase, EC 1.1.1.100
   14-methyl-3-oxo-hexa-decanoyl-ACP + H+ + NADPH <-> 14-methyl-3-hydroxy-hexa-decanoyl-ACP + NADP+  (cytoplasm)
   Genes: Helicobacter_pylori_BM013A__.RAST.CDS.509 or Helicobacter_pylori_BM013A__.RAST.CDS.436
   MetaNetX MNXR27654

56. 14-methyl-3-hydroxy-hexa-decanoyl-ACP hydro-lyase, EC 4.2.1.59
   14-methyl-3-hydroxy-hexa-decanoyl-ACP -> 14-methyl-trans-hexa-dec-2-enoyl-ACP + H2O  (cytoplasm)
   MetaNetX MNXR27655

57. 14-methyl-trans-hexa-dec-2-enoyl-ACPNAD+ oxidoreductase (A-specific), EC 1.3.1.9
   14-methyl-trans-hexa-dec-2-enoyl-ACP + H+ + NADH -> 14-methyl-hexa-decanoyl-ACP + NAD+  (cytoplasm)
   Genes: Helicobacter_pylori_BM013A__.RAST.CDS.195
   MetaNetX MNXR27712

58. 10-methyl-trans-undec-2-enoyl-ACPNAD+ oxidoreductase (A-specific), EC 1.3.1.9
   10-methyl-trans-undec-2-enoyl-ACP + H+ + NADH -> 10-methyl-undecanoyl-ACP + NAD+  (cytoplasm)
   Genes: Helicobacter_pylori_BM013A__.RAST.CDS.195
   MetaNetX MNXR27722

59. 10-methyl-undecanoyl-ACPmalonyl-[acyl-carrier-protein] C-acyltransferase (decarboxylating), EC 2.3.1.41
   10-methyl-undecanoyl-ACP + H+ + Malonyl-[acyl-carrier protein] -> 12-methyl-3-oxo-tridecanoyl-ACP + acyl carrier protein + CO2  (cytoplasm)
   Genes: Helicobacter_pylori_BM013A__.RAST.CDS.202 and Helicobacter_pylori_BM013A__.RAST.CDS.507
   MetaNetX MNXR47572

60. 12-methyl-3-oxo-tridecanoyl-ACPNADP+ oxidoreductase, EC 1.1.1.100
   12-methyl-3-oxo-tridecanoyl-ACP + H+ + NADPH <-> 12-methyl-3-hydroxy-tridecanoyl-ACP + NADP+  (cytoplasm)
   Genes: Helicobacter_pylori_BM013A__.RAST.CDS.509 or Helicobacter_pylori_BM013A__.RAST.CDS.436
   MetaNetX MNXR27700

61. 12-methyl-trans-tridec-2-enoyl-ACPNAD+ oxidoreductase (A-specific), EC 1.3.1.9
   12-methyl-trans-tridec-2-enoyl-ACP + H+ + NADH -> 12-methyl-tridecanoyl-ACP + NAD+  (cytoplasm)
   Genes: Helicobacter_pylori_BM013A__.RAST.CDS.195
   MetaNetX MNXR27723

62. 12-methyl-tridecanoyl-ACPmalonyl-[acyl-carrier-protein] C-acyltransferase (decarboxylating), EC 2.3.1.41
   12-methyl-tridecanoyl-ACP + H+ + Malonyl-[acyl-carrier protein] -> 14-methyl-3-oxo-pentadecanoyl-ACP + acyl carrier protein + CO2  (cytoplasm)
   Genes: Helicobacter_pylori_BM013A__.RAST.CDS.202 and Helicobacter_pylori_BM013A__.RAST.CDS.507
   MetaNetX MNXR47573

63. 14-methyl-3-oxo-pentadecanoyl-ACPNADP+ oxidoreductase, EC 1.1.1.100
   14-methyl-3-oxo-pentadecanoyl-ACP + H+ + NADPH <-> 14-methyl-3-hydroxy-pentadecanoyl-ACP + NADP+  (cytoplasm)
   Genes: Helicobacter_pylori_BM013A__.RAST.CDS.509 or Helicobacter_pylori_BM013A__.RAST.CDS.436
   MetaNetX MNXR27704

64. 14-methyl-trans-pentadec-2-enoyl-ACPNAD+ oxidoreductase (A-specific), EC 1.3.1.9
   14-methyl-trans-pentadec-2-enoyl-ACP + H+ + NADH -> 14-methyl-pentadecanoyl-ACP + NAD+  (cytoplasm)
   Genes: Helicobacter_pylori_BM013A__.RAST.CDS.195
   MetaNetX MNXR27724

65. enoyl-[acyl-carrier-protein] reductase (NADH) (n-C16:0), EC 1.3.1.9
   H+ + NADH + trans-Hexadec-2-enoyl-[acyl-carrier protein] -> NAD+ + Palmitoyl-ACP (n-C16:0ACP)  (cytoplasm)
   Genes: Helicobacter_pylori_BM013A__.RAST.CDS.195
   MetaNetX MNXR74372

66. 3-oxoacyl-[acyl-carrier-protein] synthase (n-C18:0), EC 2.3.1.41
   H+ + Malonyl-[acyl-carrier protein] + Palmitoyl-ACP (n-C16:0ACP) -> 3-Oxooctadecanoyl-[acyl-carrier protein] + acyl carrier protein + CO2  (cytoplasm)
   Genes: Helicobacter_pylori_BM013A__.RAST.CDS.202 and Helicobacter_pylori_BM013A__.RAST.CDS.507
   MetaNetX MNXR79893

67. 3-oxoacyl-[acyl-carrier-protein] reductase (n-C18:0), EC 1.1.1.100
   3-Oxooctadecanoyl-[acyl-carrier protein] + H+ + NADPH <-> (R)-3-Hydroxyoctadecanoyl-[acyl-carrier protein] + NADP+  (cytoplasm)
   Genes: Helicobacter_pylori_BM013A__.RAST.CDS.509 or Helicobacter_pylori_BM013A__.RAST.CDS.436
   MetaNetX MNXR27735

68. enoyl-[acyl-carrier-protein] reductase (NADH) (n-C18:0), EC 1.3.1.9
   H+ + NADH + trans-octadec-2-enoyl-[acyl-carrier protein] -> NAD+ + Octadecanoyl-ACP (n-C18:0ACP)  (cytoplasm)
   Genes: Helicobacter_pylori_BM013A__.RAST.CDS.195
   MetaNetX MNXR27738

69. 4-methyl-trans-pent-2-enoyl-ACPNAD+ oxidoreductase (A-specific), EC 1.3.1.9
   4-methyl-trans-pent-2-enoyl-ACP + H+ + NADH -> 4-methyl-pentanoyl-ACP + NAD+  (cytoplasm)
   Genes: Helicobacter_pylori_BM013A__.RAST.CDS.195
   MetaNetX MNXR27719

70. 4-methyl-pentanoyl-ACPmalonyl-[acyl-carrier-protein] C-acyltransferase (decarboxylating), EC 2.3.1.41
   4-methyl-pentanoyl-ACP + H+ + Malonyl-[acyl-carrier protein] -> 6-methyl-3-oxo-heptanoyl-ACP + acyl carrier protein + CO2  (cytoplasm)
   Genes: Helicobacter_pylori_BM013A__.RAST.CDS.507 and Helicobacter_pylori_BM013A__.RAST.CDS.202
   MetaNetX MNXR47569

71. 6-methyl-3-oxo-heptanoyl-ACPNADP+ oxidoreductase, EC 1.1.1.100
   6-methyl-3-oxo-heptanoyl-ACP + H+ + NADPH <-> 6-methyl-3-hydroxy-heptanoyl-ACP + NADP+  (cytoplasm)
   Genes: Helicobacter_pylori_BM013A__.RAST.CDS.436 or Helicobacter_pylori_BM013A__.RAST.CDS.509
   MetaNetX MNXR27688

72. 6-methyl-trans-hept-2-enoyl-ACPNAD+ oxidoreductase (A-specific), EC 1.3.1.9
   6-methyl-trans-hept-2-enoyl-ACP + H+ + NADH -> 6-methyl-heptanoyl-ACP + NAD+  (cytoplasm)
   Genes: Helicobacter_pylori_BM013A__.RAST.CDS.195
   MetaNetX MNXR27720

73. 6-methyl-heptanoyl-ACPmalonyl-[acyl-carrier-protein] C-acyltransferase (decarboxylating), EC 2.3.1.41
   6-methyl-heptanoyl-ACP + H+ + Malonyl-[acyl-carrier protein] -> 8-methyl-3-oxo-nonanoyl-ACP + acyl carrier protein + CO2  (cytoplasm)
   Genes: Helicobacter_pylori_BM013A__.RAST.CDS.507 and Helicobacter_pylori_BM013A__.RAST.CDS.202
   MetaNetX MNXR47570

74. 8-methyl-3-oxo-nonanoyl-ACPNADP+ oxidoreductase, EC 1.1.1.100
   8-methyl-3-oxo-nonanoyl-ACP + H+ + NADPH <-> 8-methyl-3-hydroxy-nonanoyl-ACP + NADP+  (cytoplasm)
   Genes: Helicobacter_pylori_BM013A__.RAST.CDS.436 or Helicobacter_pylori_BM013A__.RAST.CDS.509
   MetaNetX MNXR27692

75. 8-methyl-trans-non-2-enoyl-ACPNAD+ oxidoreductase (A-specific), EC 1.3.1.9
   8-methyl-trans-non-2-enoyl-ACP + H+ + NADH -> 8-methyl-nonanoyl-ACP + NAD+  (cytoplasm)
   Genes: Helicobacter_pylori_BM013A__.RAST.CDS.195
   MetaNetX MNXR27721

76. 8-methyl-nonanoyl-ACPmalonyl-[acyl-carrier-protein] C-acyltransferase (decarboxylating), EC 2.3.1.41
   8-methyl-nonanoyl-ACP + H+ + Malonyl-[acyl-carrier protein] -> 10-methyl-3-oxo-undecanoyl-ACP + acyl carrier protein + CO2  (cytoplasm)
   Genes: Helicobacter_pylori_BM013A__.RAST.CDS.202 and Helicobacter_pylori_BM013A__.RAST.CDS.507
   MetaNetX MNXR47571

77. 10-methyl-3-oxo-undecanoyl-ACPNADP+ oxidoreductase, EC 1.1.1.100
   10-methyl-3-oxo-undecanoyl-ACP + H+ + NADPH <-> 10-methyl-3-hydroxy-undecanoyl-ACP + NADP+  (cytoplasm)
   Genes: Helicobacter_pylori_BM013A__.RAST.CDS.436 or Helicobacter_pylori_BM013A__.RAST.CDS.509
   MetaNetX MNXR27696

78. Fatty-Acid- Coenzyme A Ligase (Tetradecanoate), EC 6.2.1.3
   ATP + CoA + tetradecanoate (n-C14:0) -> AMP + Diphosphate + Tetradecanoyl-CoA (n-C14:0CoA)  (cytoplasm)

79. beta-ketoacyl-ACP synthase, EC 2.3.1.41
   Acetyl-ACP + H+ + Malonyl-[acyl-carrier protein] -> acyl carrier protein + Acetoacetyl-ACP + CO2  (cytoplasm)
   Genes: Helicobacter_pylori_BM013A__.RAST.CDS.507 and Helicobacter_pylori_BM013A__.RAST.CDS.202
   MetaNetX MNXR83172

80. 3-oxoacyl-[acyl-carrier-protein] reductase (n-C4:0), EC 1.1.1.100
   Acetoacetyl-ACP + H+ + NADPH <-> (3R)-3-Hydroxyacyl-[acyl-carrier protein] + NADP+  (cytoplasm)
   Genes: Helicobacter_pylori_BM013A__.RAST.CDS.509 or Helicobacter_pylori_BM013A__.RAST.CDS.436
   MetaNetX MNXR74285

81. 3-hydroxyacyl-[acyl-carrier-protein] dehydratase (n-C4:0), EC 4.2.1.59
   (3R)-3-Hydroxyacyl-[acyl-carrier protein] -> But-2-enoyl-[acyl-carrier protein] + H2O  (cytoplasm)
   MetaNetX MNXR71008

82. enoyl-[acyl-carrier-protein] reductase (NADH) (n-C4:0), EC 1.3.1.9
   But-2-enoyl-[acyl-carrier protein] + H+ + NADH -> Butyryl-ACP (n-C4:0ACP) + NAD+  (cytoplasm)
   Genes: Helicobacter_pylori_BM013A__.RAST.CDS.195

83. 3-oxoacyl-[acyl-carrier-protein] synthase (n-C6:0), EC 2.3.1.41
   Butyryl-ACP (n-C4:0ACP) + H+ + Malonyl-[acyl-carrier protein] -> 3-Oxohexanoyl-[acyl-carrier protein] + acyl carrier protein + CO2  (cytoplasm)
   Genes: Helicobacter_pylori_BM013A__.RAST.CDS.507 and Helicobacter_pylori_BM013A__.RAST.CDS.202
   MetaNetX MNXR81385

84. 3-oxoacyl-[acyl-carrier-protein] reductase (n-C6:0), EC 1.1.1.100
   3-Oxohexanoyl-[acyl-carrier protein] + H+ + NADPH <-> (R)-3-Hydroxyhexanoyl-[acyl-carrier protein] + NADP+  (cytoplasm)
   Genes: Helicobacter_pylori_BM013A__.RAST.CDS.436 or Helicobacter_pylori_BM013A__.RAST.CDS.509
   MetaNetX MNXR68190

85. 3-hydroxyacyl-[acyl-carrier-protein] dehydratase (n-C6:0), EC 4.2.1.59
   (R)-3-Hydroxyhexanoyl-[acyl-carrier protein] -> H2O + trans-Hex-2-enoyl-[acyl-carrier protein]  (cytoplasm)
   MetaNetX MNXR68177

86. enoyl-[acyl-carrier-protein] reductase (NADH) (n-C6:0), EC 1.3.1.9
   H+ + NADH + trans-Hex-2-enoyl-[acyl-carrier protein] -> Hexanoyl-ACP (n-C6:0ACP) + NAD+  (cytoplasm)
   Genes: Helicobacter_pylori_BM013A__.RAST.CDS.195
   MetaNetX MNXR68780

87. 3-oxoacyl-[acyl-carrier-protein] synthase (n-C8:0), EC 2.3.1.41
   H+ + Hexanoyl-ACP (n-C6:0ACP) + Malonyl-[acyl-carrier protein] -> 3-Oxooctanoyl-[acyl-carrier protein] + acyl carrier protein + CO2  (cytoplasm)
   Genes: Helicobacter_pylori_BM013A__.RAST.CDS.507 and Helicobacter_pylori_BM013A__.RAST.CDS.202
   MetaNetX MNXR81386

88. 3-oxoacyl-[acyl-carrier-protein] reductase (n-C8:0), EC 1.1.1.100
   3-Oxooctanoyl-[acyl-carrier protein] + H+ + NADPH <-> (R)-3-Hydroxyoctanoyl-[acyl-carrier protein] + NADP+  (cytoplasm)
   Genes: Helicobacter_pylori_BM013A__.RAST.CDS.509 or Helicobacter_pylori_BM013A__.RAST.CDS.436
   MetaNetX MNXR68191

89. 3-hydroxyacyl-[acyl-carrier-protein] dehydratase (n-C8:0), EC 4.2.1.59
   (R)-3-Hydroxyoctanoyl-[acyl-carrier protein] -> H2O + trans-Oct-2-enoyl-[acyl-carrier protein]  (cytoplasm)
   MetaNetX MNXR68178

90. enoyl-[acyl-carrier-protein] reductase (NADH) (n-C8:0), EC 1.3.1.9
   H+ + NADH + trans-Oct-2-enoyl-[acyl-carrier protein] -> NAD+ + Octanoyl-ACP (n-C8:0ACP)  (cytoplasm)
   Genes: Helicobacter_pylori_BM013A__.RAST.CDS.195
   MetaNetX MNXR68782

91. 3-oxoacyl-[acyl-carrier-protein] synthase (n-C10:0), EC 2.3.1.41
   H+ + Malonyl-[acyl-carrier protein] + Octanoyl-ACP (n-C8:0ACP) -> 3-Oxodecanoyl-[acyl-carrier protein] + acyl carrier protein + CO2  (cytoplasm)
   Genes: Helicobacter_pylori_BM013A__.RAST.CDS.507 and Helicobacter_pylori_BM013A__.RAST.CDS.202
   MetaNetX MNXR81380

92. 3-oxoacyl-[acyl-carrier-protein] reductase (n-C10:0), EC 1.1.1.100
   3-Oxodecanoyl-[acyl-carrier protein] + H+ + NADPH <-> (R)-3-Hydroxydecanoyl-[acyl-carrier protein] + NADP+  (cytoplasm)
   Genes: Helicobacter_pylori_BM013A__.RAST.CDS.436 or Helicobacter_pylori_BM013A__.RAST.CDS.509
   MetaNetX MNXR68183

93. 3-hydroxyacyl-[acyl-carrier-protein] dehydratase (n-C10:0), EC 4.2.1.59
   (R)-3-Hydroxydecanoyl-[acyl-carrier protein] -> H2O + trans-Dec-2-enoyl-[acyl-carrier protein]  (cytoplasm)
   MetaNetX MNXR68167

94. enoyl-[acyl-carrier-protein] reductase (NADH) (n-C10:0), EC 1.3.1.9
   H+ + NADH + trans-Dec-2-enoyl-[acyl-carrier protein] -> Decanoyl-ACP (n-C10:0ACP) + NAD+  (cytoplasm)
   Genes: Helicobacter_pylori_BM013A__.RAST.CDS.195
   MetaNetX MNXR68768

95. 3-oxoacyl-[acyl-carrier-protein] synthase (n-C12:0), EC 2.3.1.41
   Decanoyl-ACP (n-C10:0ACP) + H+ + Malonyl-[acyl-carrier protein] -> 3-Oxododecanoyl-[acyl-carrier protein] + acyl carrier protein + CO2  (cytoplasm)
   Genes: Helicobacter_pylori_BM013A__.RAST.CDS.507 and Helicobacter_pylori_BM013A__.RAST.CDS.202
   MetaNetX MNXR81381

96. 3-oxoacyl-[acyl-carrier-protein] reductase (n-C12:0), EC 1.1.1.100
   3-Oxododecanoyl-[acyl-carrier protein] + H+ + NADPH <-> (R)-3-Hydroxydodecanoyl-[acyl-carrier protein] + NADP+  (cytoplasm)
   Genes: Helicobacter_pylori_BM013A__.RAST.CDS.509 or Helicobacter_pylori_BM013A__.RAST.CDS.436
   MetaNetX MNXR68184

97. 3-hydroxyacyl-[acyl-carrier-protein] dehydratase (n-C12:0), EC 4.2.1.59
   (R)-3-Hydroxydodecanoyl-[acyl-carrier protein] -> H2O + trans-Dodec-2-enoyl-[acyl-carrier protein]  (cytoplasm)
   MetaNetX MNXR68168

98. enoyl-[acyl-carrier-protein] reductase (NADH) (n-C12:0), EC 1.3.1.9
   H+ + NADH + trans-Dodec-2-enoyl-[acyl-carrier protein] -> Dodecanoyl-ACP (n-C12:0ACP) + NAD+  (cytoplasm)
   Genes: Helicobacter_pylori_BM013A__.RAST.CDS.195
   MetaNetX MNXR68770

99. Fatty acid biosynthesis (n-C18:0)
   Acetoacetyl-ACP + 23 H+ + 7 Malonyl-[acyl-carrier protein] + 16 NADPH -> 7 acyl carrier protein + 7 CO2 + 8 H2O + 16 NADP+ + Octadecanoyl-ACP (n-C18:0ACP)  (cytoplasm)

Genes: Helicobacter_pylori_BM013A__.RAST.CDS.436, Helicobacter_pylori_BM013A__.RAST.CDS.509, Helicobacter_pylori_BM013A__.RAST.CDS.507, Helicobacter_pylori_BM013A__.RAST.CDS.202, Helicobacter_pylori_BM013A__.RAST.CDS.195

Subsystem: Fatty acid synthesis